One subsystem of Model Exported from COBRA Toolbox (emilpaulitz/PCM), a genome-scale metabolic model of Arabidopsis thaliana: 7 reactions and 2 genes.

1. pyridoxamine-5'-phosphate:oxygen oxidoreductase (deaminating), EC 1.4.3.5
   H2O, water + O2, oxygen + H+, proton + Pyridoxamine phosphate → Ammonia + Hydrogen peroxide + Pyridoxal phosphate  (chloroplast)
   Genes: PPOX [At5g49970]
   Rhea 15817, 15818; KEGG R00277; MetaNetX MNXR103355
   Note: Imported from aragem model, gpr from Uniprot

2. pyridoxine 5'-phosphate:oxygen oxidoreductase, EC 1.4.3.5
   O2, oxygen + Pyridoxine phosphate → Hydrogen peroxide + Pyridoxal phosphate  (chloroplast)
   Genes: PPOX [At5g49970]
   Rhea 15149, 15150; KEGG R00278; MetaNetX MNXR102438
   Note: Imported from aragem model, gpr from Uniprot

3. pyridoxine:NADP+ 4-oxidoreductase, EC 1.1.1.65
   Nicotinamide adenine dinucleotide phosphate + Pyridoxine ⇌ Nicotinamide adenine dinucleotide phosphate - reduced + H+, proton + Pyridoxal  (chloroplast)
   Genes: PLR1 [At5g53580]
   Rhea 16129, 16130; KEGG R01708; MetaNetX MNXR103366
   Note: Imported from aragem model, gpr from Uniprot

4. ATP:pyridoxal 5'-phosphotransferase, EC 2.7.1.35
   Adenosine 5-triphosphate + H+, proton + Pyridoxal → Adenosine 5-diphosphate + Pyridoxal phosphate  (chloroplast)
   Rhea 10224, 10225; KEGG R00174; MetaNetX MNXR103361
   Note: Imported from aragem model, gpr from Uniprot

5. ATP:pyridoxine 5'-phosphotransferase, EC 2.7.1.35
   Adenosine 5-triphosphate + H+, proton + Pyridoxine → Adenosine 5-diphosphate + Pyridoxine phosphate  (chloroplast)
   Rhea 25108, 25109; KEGG R01909; MetaNetX MNXR103362
   Note: Imported from aragem model, gpr from Uniprot

6. pyridoxine-5'-phosphate phosphohydrolase, EC 3.1.3.74
   H2O, water + Pyridoxine phosphate → Orthophosphate + 2 H+, proton + Pyridoxine  (chloroplast)
   Rhea 25112, 25113; KEGG R01911; MetaNetX MNXR102440
   Note: Imported from aragem model, gpr from Uniprot

7. ATP:pyridoxal 5'-phosphotransferase, EC 2.7.1.35
   Adenosine 5-triphosphate + H+, proton + Pyridoxamine → Adenosine 5-diphosphate + Pyridoxamine phosphate  (chloroplast)
   Rhea 25104, 25105; KEGG R02493; MetaNetX MNXR103357
   Note: Imported from aragem model, gpr from Uniprot

Genes: PPOX, PLR1

Subsystem: MetaCyc:pyridoxal 5'-phosphate salvage II (plants)